One subsystem of iRJ1321_auto (svooss/iSO1949_N_oceanica-GEM), a genome-scale metabolic model of an organism or community that the file does not name: 3 reactions and 2 genes.

- H+ + 1-Carboxyvinyl carboxyphosphonate => CO2 + 3-(Hydrohydroxyphosphoryl)pyruvate in the cytoplasm. carboxyvinyl-carboxyphosphonate phosphorylmutase (EC 2.7.8.23), encoded by Naga_100014g20 or Naga_100083g5.
- 1-Carboxyvinyl carboxyphosphonate => Carboxyphosphonopyruvate in the cytoplasm. carboxyvinyl-carboxyphosphonate phosphorylmutase (EC 2.7.8.23), encoded by Naga_100014g20 or Naga_100083g5.
- H+ + Carboxyphosphonopyruvate => CO2 + 3-(Hydrohydroxyphosphoryl)pyruvate in the cytoplasm. carboxyvinyl-carboxyphosphonate phosphorylmutase (EC 2.7.8.23), encoded by Naga_100014g20 or Naga_100083g5.

Subsystem: Metabolism of other amino acids: Phosphonate and phosphinate metabolism